One subsystem of AGORA2 Escherichia coli 180600, a genome-scale metabolic model of Escherichia coli 180600, version 2.01: 26 reactions and 33 genes.

reaction | equation | compartment | EC | gene rule | PMID
1,4-beta-D-Glucan glucohydrolase | cellobiose + Water → 2 D-glucose | cytosol | 3.2.1.21 | WP_001740518.1 | -
beta-glucosidase (methyl-alpha-D-glucoside) | Water + alpha-Methyl-D-glucoside ⇌ D-glucose + methanol | cytosol | 3.2.1.21 | WP_001740518.1 | -
beta-glucosidase | Water + beta-Methylglucoside ⇌ D-glucose + methanol | cytosol | 3.2.1.21 | WP_001740518.1 | -
Maltose phosphorylase | Maltose + hydrogenphosphate ⇌ beta D-Glucose 1-phosphate + D-glucose | cytosol | 2.4.1.8 | EC180600_RS08925 and EC180600_RS08925 | -
alpha,alpha-Trehalose:orthophosphate beta-D-glucosyltransferase | hydrogenphosphate + Trehalose ⇌ beta D-Glucose 1-phosphate + D-glucose | cytosol | 2.4.1.64 | EC180600_RS08925 and EC180600_RS08925 | -
Sucrose:sucrose 1F-beta-D-fructosyltransferase | 2 Sucrose ⇌ 1F-beta-D-Fructosylsucrose + D-glucose | cytosol | - | EC180600_RS06610 or WP_001661103.1 | -
beta-glucoside kinase, cellobiose kinase | ATP + cellobiose → 6-Phospho-beta-D-glucosyl-(1,4)-D-glucose + ADP + proton | cytosol | - | EC180600_RS07885 or WP_001116566.1 | -
glycogen synthase (ADPGlc) | ADP alpha-D-glucoside(2-) → ADP + Glycogen + proton | cytosol | 2.4.1.21 | EC180600_RS20230 | -
glycogen phosphorylase | Glycogen + hydrogenphosphate → D-Glucose 1-phosphate | cytosol | - | (EC180600_RS20160 or WP_001364281.1) or (WP_000993449.1 or EC180600_RS20225) | -
3 phospho D glyceroyl phosphate alpha D glucose 1 phosphate 6 phosphotransferase | 3-Phospho-D-glyceroyl phosphate + D-Glucose 1-phosphate ⇌ 3-Phospho-D-glycerate + Alpha-D-Glucose 1,6-bisphosphate | cytosol | - | EC180600_RS22905 | -
Maltodextrin phosphorylase (maltopentaose) | maltopentaose + hydrogenphosphate ⇌ D-Glucose 1-phosphate + Maltotetraose | cytosol | 2.4.1.1 | WP_001364281.1 or EC180600_RS20160 | -
Maltodextrin phosphorylase (maltohexaose) | Maltohexaose + hydrogenphosphate ⇌ D-Glucose 1-phosphate + maltopentaose | cytosol | 2.4.1.1 | WP_001364281.1 or EC180600_RS20160 | -
Maltodextrin phosphorylase (maltoheptaose) | maltoheptaose + hydrogenphosphate ⇌ D-Glucose 1-phosphate + Maltohexaose | cytosol | 2.4.1.1 | EC180600_RS20160 or WP_001364281.1 | -
Amylomaltase (maltohexaose) | Maltose + Maltohexaose → D-glucose + maltoheptaose | cytosol | 2.4.1.25 | EC180600_RS20155 | -
Amylomaltase (maltopentaose) | Maltose + maltopentaose → D-glucose + Maltohexaose | cytosol | 2.4.1.25 | EC180600_RS20155 | -
Amylomaltase (maltotetraose) | Maltose + Maltotetraose → D-glucose + maltopentaose | cytosol | 2.4.1.25 | EC180600_RS20155 | -
maltose-6-phosphate hydrolase | Water + Maltose 6-phosphate → D-Glucose 6-phosphate + D-glucose | cytosol | 3.2.1.122 | EC180600_RS21705 | -
alpha,alpha-trehalose-phosphate synthase (UDP-forming) | D-Glucose 6-phosphate + UDPglucose → proton + alpha,alpha-Trehalose 6-phosphate + UDP | cytosol | 2.4.1.15 | EC180600_RS11820 | -
trehalose-6-phosphate hydrolase | Water + alpha,alpha-Trehalose 6-phosphate → D-Glucose 6-phosphate + D-glucose | cytosol | 3.2.1.93 | EC180600_RS24685 | -
trehalose-phosphatase | Water + alpha,alpha-Trehalose 6-phosphate → hydrogenphosphate + Trehalose | cytosol | 3.1.3.12 | WP_001295645.1 or EC180600_RS11825 | -
maltose trehalose isomerase | Trehalose ⇌ Maltose | cytosol | 5.4.99.16 | WP_000064242.1 or EC180600_RS17730 | -
Amylomaltase (maltotriose) | Maltose + maltotriose → D-glucose + Maltotetraose | cytosol | 2.4.1.25 | EC180600_RS20155 | -
Alpha-Glucosidase | Water + Maltose → 2 D-glucose | cytosol | 3.2.1.20 | (WP_000380841.1 or WP_001588010.1) or EC180600_RS03750 or EC180600_RS14435 | -
maltose O-acetyltransferase | Acetyl-CoA + Maltose ⇌ Acetyl-maltose + Coenzyme A | cytosol | 2.3.1.79 | WP_000102568.1 or EC180600_RS04035 | -
Alpha, Alpha-Trehalase | Water + Trehalose → 2 D-glucose | cytosol | 3.2.1.28 | (WP_001740384.1 or WP_000934218.1 or EC180600_RS08250) or EC180600_RS20590 or (WP_000945912.1 or EC180600_RS10335) | -
UDPglucose Pyrophosphohydrolase | Water + UDPglucose → D-Glucose 1-phosphate + 2 proton + UMP | cytosol | 3.6.1.45, 3.6.1.8, 3.6.1.9 | EC180600_RS04145 | -

Genes: EC180600_RS20155, WP_001740518.1, EC180600_RS07885, WP_001116566.1, EC180600_RS22905, EC180600_RS20160, WP_001364281.1, WP_000993449.1, EC180600_RS20225, EC180600_RS20230, WP_000380841.1, WP_001588010.1, EC180600_RS03750, EC180600_RS14435, EC180600_RS21705, WP_000102568.1, EC180600_RS04035, EC180600_RS08925, WP_000064242.1, EC180600_RS17730, EC180600_RS06610, WP_001661103.1, EC180600_RS24685, WP_001295645.1, EC180600_RS11825, EC180600_RS11820, WP_001740384.1, WP_000934218.1, EC180600_RS08250, EC180600_RS20590, WP_000945912.1, EC180600_RS10335, EC180600_RS04145

Subsystem: Starch and sucrose metabolism